Organism: Saccharomyces cerevisiae
Category: Metabolic

Summary
The biosynthesis of cardiolipin (CL) begins in the endoplasmic reticulum. Glycerone phosphate interacts with an NADPH resulting in the release of NADP and glycerol 3-phosphate. Glycerol 3-phosphate reacts with glycerol-3-phosphate O-acyltransferase resulting in the release of 1-acyl-sn-glycerol 3-phosphate (lysophosphatidic acid or LysoPA). The resulting compound reacts with an acyl-CoA via lysophosphatidate acyltransferase, resulting in the release of a phosphatidic acid (PA or 1,2-diacyl-sn-glycerol 3-phosphate). Phosphatidic acid is transported to the mitochondrial outer membrane. Once in, it gets transported into the mitochondrial inner membrane. The phosphatidic acid reacts with cytidine triphosphate through a phosphatidate cytidyltransferase resulting in the release of a CDP-diacylglycerol (CDP-DG). The resulting compound reacts with a glycerol 3-phosphate through a CDP-diacylglycerol-glycerol-3-phosphate 3-phosphatidyltransferase resulting in the release of cytidine monophosphate and phosphatidylglycerophosphate (PGP). PGP reacts with phosphatidylglycerophosphatase GEP4 resulting in the release of phosphatidylglycerol (PG). PG reacts with a CDP-DG through a cardiolipin synthase resulting in the release of CL and cytidine monophosphate. Cardiolipin remodelling begins with the removal of an acyl chain to form 1-monolysocardiolipin (1-MLCL) via the lipase Cld1p. This is followed by the enzyme Taz1p transferring an acyl chain from a phospholipid (e.g. phosphatidylcholine) to reform cardiolipin.

Proteins
Glycerol-3-phosphate O-acyltransferase 2 (GPT2, P36148); Glycerol-3-phosphate O-acyltransferase 1 (SCT1, P32784); acyl-CoA:lyso-phospholipid acyltransferase (ALE1, Q08548); Probable 1-acyl-sn-glycerol-3-phosphate acyltransferase (SLC1, P33333); Lipase 4 (TGL4, P36165); Lysophosphatidic acid:oleoyl-CoA acyltransferase 1 (LOA1, Q06508); Lipase 5 (TGL5, Q12043); CDP-diacylglycerol--glycerol-3-phosphate 3-phosphatidyltransferase (PGS1, P25578); Phosphatidate cytidylyltransferase, mitochondrial (TAM41, P53230); Phosphatidylglycerophosphatase GEP4, mitochondrial (GEP4, P38812); Protein UPS1, mitochondrial (UPS1, Q05776); Mitochondrial distribution and morphology protein 34 (MDM34, P53083); Phosphatidate cytidylyltransferase (CDS1, P38221); Mitochondrial distribution and morphology protein 35 (MDM35, O60200); Maintenance of mitochondrial morphology protein 1 (MMM1, P41800); Mitochondrial distribution and morphology protein 10 (MDM10, P18409); Mitochondrial distribution and morphology protein 12 (MDM12, Q92328); Cardiolipin synthase (CMP-forming) (CRD1, Q07560); lipase Cldp1 (CENPK1137D_3078, N1P9W4); transacylase Taz1p (CENPK1137D_1833, N1NWI7)

Metabolites
(2E)-Hexadecenoyl-CoA; 1-MLCL(0:0/16:0/16:0/16:0); 1-palmitoylglycerol 3-phosphate; 2-MLCL(16:0/16:0/16:0/0:0); CDP-DG(15:0/15:1(11Z)); CDP-DG(18:1(9Z)/24:0); CL(15:0/15:1(11Z)/18:1(9Z)/24:0); Coenzyme A; Cytidine monophosphate; Cytidine triphosphate; Glycerol 3-phosphate; Glycerone phosphate; Hydrogen Ion; NADP; NADPH; PA(15:0/15:1(11Z)); PG(15:0/15:1(11Z)); PGP(15:0/15:1(11Z)); Palmityl-CoA; Phosphate; Pyrophosphate; Water

Reactions and transport
1. Hydrogen Ion + Glycerone phosphate + NADPH => NADP + Glycerol 3-phosphate
2. (2E)-Hexadecenoyl-CoA + Glycerol 3-phosphate => Coenzyme A + 1-palmitoylglycerol 3-phosphate; catalysed by Glycerol-3-phosphate O-acyltransferase (GPT2, SCT1)
3. Palmityl-CoA + 1-palmitoylglycerol 3-phosphate => Coenzyme A + PA(15:0/15:1(11Z)); catalysed by oleoyl-CoA: lysophosphatidate acyltransferase (LOA1, ALE1, TGL4, SLC1, TGL5)
4. Transport: PA(15:0/15:1(11Z)) [Mitochondrial Outer Membrane] => PA(15:0/15:1(11Z)) [Inner Membrane]; transporter: Ups1/Mdm35p heterodimer (UPS1, MDM35)
5. Transport: PA(15:0/15:1(11Z)) [Endoplasmic Reticulum] => PA(15:0/15:1(11Z)) [Mitochondrial Outer Membrane]; transporter: ERMES COMPLEX (MMM1, MDM12, MDM10, MDM34)
6. PA(15:0/15:1(11Z)) + Cytidine triphosphate + Hydrogen Ion => CDP-DG(15:0/15:1(11Z)) + Pyrophosphate; catalysed by Phosphatidate cytidylyltransferase (CDS1, TAM41); EC 2.7.7.41
7. CDP-DG(15:0/15:1(11Z)) + Glycerol 3-phosphate => Cytidine monophosphate + Hydrogen Ion + PGP(15:0/15:1(11Z)); catalysed by CDP-diacylglycerol--glycerol-3-phosphate 3-phosphatidyltransferase (PGS1); EC 2.7.8.5
8. Water + PGP(15:0/15:1(11Z)) => PG(15:0/15:1(11Z)) + Phosphate; catalysed by Phosphatidylglycerophosphatase GEP4, mitochondrial (GEP4); EC 3.1.3.27
9. PG(15:0/15:1(11Z)) + CDP-DG(18:1(9Z)/24:0) => Cytidine monophosphate + CL(15:0/15:1(11Z)/18:1(9Z)/24:0) + Hydrogen Ion; catalysed by Cardiolipin synthase (CMP-forming) (CRD1); EC 2.7.8.41
10. CL(15:0/15:1(11Z)/18:1(9Z)/24:0) => CL(15:0/15:1(11Z)/18:1(9Z)/24:0) (the change is not specified)
11. CL(15:0/15:1(11Z)/18:1(9Z)/24:0) => 1-MLCL(0:0/16:0/16:0/16:0); catalysed by lipase Cldp1 (CENPK1137D_3078)
12. 1-MLCL(0:0/16:0/16:0/16:0) => 2-MLCL(16:0/16:0/16:0/0:0)
13. 2-MLCL(16:0/16:0/16:0/0:0) => 2-MLCL(16:0/16:0/16:0/0:0) (the change is not specified)
14. 2-MLCL(16:0/16:0/16:0/0:0) => CL(15:0/15:1(11Z)/18:1(9Z)/24:0); catalysed by transacylase Taz1p (CENPK1137D_1833)

Pathway: Cardiolipin Biosynthesis CL(15:0/15:1(11Z)/18:1(9Z)/24:0) (SMP0010736, PW011594)